A KEGG organism pathway
Organism: Burkholderia lata (Prokaryotes > Bacteria > Betaproteobacteria > Burkholderia)
Projected from a reference pathway through KEGG orthologs, so not all of it need apply to this organism.

## Reaction sequence 1
(1) Acetyl-[acyl-carrier protein] + Malonyl-[acyl-carrier protein] => Acetoacetyl-[acp]. Acetyl-[acyl-carrier protein] + Malonyl-[acyl-carrier protein] <=> Acetoacetyl-[acp] + CO2 + Acyl-carrier protein (R04355, EC 2.3.1.179, 2.3.1.41). Catalysed by 3-oxoacyl-[acyl-carrier-protein] synthase I: Bcep18194_A6096; 3-oxoacyl-[acyl-carrier-protein] synthase II: Bcep18194_A4237, Bcep18194_B1918, Bcep18194_C6697.
(2) Acetoacetyl-[acp] => (3R)-3-Hydroxybutanoyl-[acyl-carrier protein]. (3R)-3-Hydroxybutanoyl-[acyl-carrier protein] + NADP+ <=> Acetoacetyl-[acp] + NADPH + H+ (R04533, EC 1.1.1.100). Catalysed by 3-oxoacyl-[acyl-carrier protein] reductase: Bcep18194_A4235, Bcep18194_A4562, Bcep18194_A5619, Bcep18194_A5711, Bcep18194_A5746, Bcep18194_A5811, Bcep18194_A6088, Bcep18194_B0903, Bcep18194_B1443, Bcep18194_B2504, Bcep18194_B3095, Bcep18194_C6694, Bcep18194_C7112, Bcep18194_C7331.
(3) (3R)-3-Hydroxybutanoyl-[acyl-carrier protein] => But-2-enoyl-[acyl-carrier protein]. (3R)-3-Hydroxybutanoyl-[acyl-carrier protein] <=> But-2-enoyl-[acyl-carrier protein] + H2O (R04428, EC 4.2.1.59). Catalysed by 3-hydroxyacyl-[acyl-carrier-protein] dehydratase: Bcep18194_A5318, Bcep18194_C6693.
(4) But-2-enoyl-[acyl-carrier protein] => Butyryl-[acp]. Butyryl-[acp] + NAD+ <=> But-2-enoyl-[acyl-carrier protein] + NADH + H+ (R04429, EC 1.3.1.9). Catalysed by enoyl-[acyl-carrier protein] reductase I: Bcep18194_B2636; enoyl-[acyl-carrier protein] reductase / trans-2-enoyl-CoA reductase (NAD+): Bcep18194_B0197. Alternatively: Butyryl-[acp] + NADP+ <=> But-2-enoyl-[acyl-carrier protein] + NADPH + H+ (R04430, EC 1.3.1.10). Catalysed by enoyl-[acyl-carrier protein] reductase I: Bcep18194_B2636.
(5) Butyryl-[acp] + Malonyl-[acyl-carrier protein] => 3-Oxohexanoyl-[acp]. Butyryl-[acp] + Malonyl-[acyl-carrier protein] <=> 3-Oxohexanoyl-[acp] + CO2 + Acyl-carrier protein (R04952, EC 2.3.1.179, 2.3.1.41). Catalysed by 3-oxoacyl-[acyl-carrier-protein] synthase I: Bcep18194_A6096; 3-oxoacyl-[acyl-carrier-protein] synthase II: Bcep18194_A4237, Bcep18194_B1918, Bcep18194_C6697.
(6) 3-Oxohexanoyl-[acp] => (3R)-3-Hydroxyhexanoyl-[acyl-carrier protein]. (3R)-3-Hydroxyhexanoyl-[acyl-carrier protein] + NADP+ <=> 3-Oxohexanoyl-[acp] + NADPH + H+ (R04953, EC 1.1.1.100). Catalysed by 3-oxoacyl-[acyl-carrier protein] reductase: Bcep18194_A4235, Bcep18194_A4562, Bcep18194_A5619, Bcep18194_A5711, Bcep18194_A5746, Bcep18194_A5811, Bcep18194_A6088, Bcep18194_B0903, Bcep18194_B1443, Bcep18194_B2504, Bcep18194_B3095, Bcep18194_C6694, Bcep18194_C7112, Bcep18194_C7331.
(7) (3R)-3-Hydroxyhexanoyl-[acyl-carrier protein] => trans-Hex-2-enoyl-[acp]. (3R)-3-Hydroxyhexanoyl-[acyl-carrier protein] <=> trans-Hex-2-enoyl-[acp] + H2O (R04954, EC 4.2.1.59). Catalysed by 3-hydroxyacyl-[acyl-carrier-protein] dehydratase: Bcep18194_A5318, Bcep18194_C6693.
(8) trans-Hex-2-enoyl-[acp] => Hexanoyl-[acp]. Hexanoyl-[acp] + NAD+ <=> trans-Hex-2-enoyl-[acp] + NADH + H+ (R04955, EC 1.3.1.9). Catalysed by enoyl-[acyl-carrier protein] reductase I: Bcep18194_B2636; enoyl-[acyl-carrier protein] reductase / trans-2-enoyl-CoA reductase (NAD+): Bcep18194_B0197. Alternatively: Hexanoyl-[acp] + NADP+ <=> trans-Hex-2-enoyl-[acp] + NADPH + H+ (R04956, EC 1.3.1.10). Catalysed by enoyl-[acyl-carrier protein] reductase I: Bcep18194_B2636.
(9) Hexanoyl-[acp] + Malonyl-[acyl-carrier protein] => 3-Oxooctanoyl-[acp]. Hexanoyl-[acp] + Malonyl-[acyl-carrier protein] <=> 3-Oxooctanoyl-[acp] + CO2 + Acyl-carrier protein (R04957, EC 2.3.1.179, 2.3.1.41). Catalysed by 3-oxoacyl-[acyl-carrier-protein] synthase I: Bcep18194_A6096; 3-oxoacyl-[acyl-carrier-protein] synthase II: Bcep18194_A4237, Bcep18194_B1918, Bcep18194_C6697.
(10) 3-Oxooctanoyl-[acp] => (3R)-3-Hydroxyoctanoyl-[acyl-carrier protein]. (3R)-3-Hydroxyoctanoyl-[acyl-carrier protein] + NADP+ <=> 3-Oxooctanoyl-[acp] + NADPH + H+ (R04536, EC 1.1.1.100). Catalysed by 3-oxoacyl-[acyl-carrier protein] reductase: Bcep18194_A4235, Bcep18194_A4562, Bcep18194_A5619, Bcep18194_A5711, Bcep18194_A5746, Bcep18194_A5811, Bcep18194_A6088, Bcep18194_B0903, Bcep18194_B1443, Bcep18194_B2504, Bcep18194_B3095, Bcep18194_C6694, Bcep18194_C7112, Bcep18194_C7331.
(11) (3R)-3-Hydroxyoctanoyl-[acyl-carrier protein] => trans-Oct-2-enoyl-[acp]. (3R)-3-Hydroxyoctanoyl-[acyl-carrier protein] <=> trans-Oct-2-enoyl-[acp] + H2O (R04537, EC 4.2.1.59). Catalysed by 3-hydroxyacyl-[acyl-carrier-protein] dehydratase: Bcep18194_A5318, Bcep18194_C6693.
(12) trans-Oct-2-enoyl-[acp] => Octanoyl-[acp]. Octanoyl-[acp] + NAD+ <=> trans-Oct-2-enoyl-[acp] + NADH + H+ (R04958, EC 1.3.1.9). Catalysed by enoyl-[acyl-carrier protein] reductase I: Bcep18194_B2636; enoyl-[acyl-carrier protein] reductase / trans-2-enoyl-CoA reductase (NAD+): Bcep18194_B0197. Alternatively: Octanoyl-[acp] + NADP+ <=> trans-Oct-2-enoyl-[acp] + NADPH + H+ (R04959, EC 1.3.1.10). Catalysed by enoyl-[acyl-carrier protein] reductase I: Bcep18194_B2636.
(13) Octanoyl-[acp] + Malonyl-[acyl-carrier protein] => 3-Oxodecanoyl-[acp]. Octanoyl-[acp] + Malonyl-[acyl-carrier protein] <=> 3-Oxodecanoyl-[acp] + CO2 + Acyl-carrier protein (R04960, EC 2.3.1.179, 2.3.1.41). Catalysed by 3-oxoacyl-[acyl-carrier-protein] synthase I: Bcep18194_A6096; 3-oxoacyl-[acyl-carrier-protein] synthase II: Bcep18194_A4237, Bcep18194_B1918, Bcep18194_C6697.
(14) 3-Oxodecanoyl-[acp] => (3R)-3-Hydroxydecanoyl-[acyl-carrier protein]. (3R)-3-Hydroxydecanoyl-[acyl-carrier protein] + NADP+ <=> 3-Oxodecanoyl-[acp] + NADPH (R04534, EC 1.1.1.100). Catalysed by 3-oxoacyl-[acyl-carrier protein] reductase: Bcep18194_A4235, Bcep18194_A4562, Bcep18194_A5619, Bcep18194_A5711, Bcep18194_A5746, Bcep18194_A5811, Bcep18194_A6088, Bcep18194_B0903, Bcep18194_B1443, Bcep18194_B2504, Bcep18194_B3095, Bcep18194_C6694, Bcep18194_C7112, Bcep18194_C7331.
(15) (3R)-3-Hydroxydecanoyl-[acyl-carrier protein] => trans-Dec-2-enoyl-[acp]. (3R)-3-Hydroxydecanoyl-[acyl-carrier protein] <=> trans-Dec-2-enoyl-[acp] + H2O (R04535, EC 4.2.1.59). Catalysed by 3-hydroxyacyl-[acyl-carrier-protein] dehydratase: Bcep18194_A5318, Bcep18194_C6693.
(16) trans-Dec-2-enoyl-[acp] => Decanoyl-[acp]. Decanoyl-[acp] + NAD+ <=> trans-Dec-2-enoyl-[acp] + NADH + H+ (R04961, EC 1.3.1.9). Catalysed by enoyl-[acyl-carrier protein] reductase I: Bcep18194_B2636; enoyl-[acyl-carrier protein] reductase / trans-2-enoyl-CoA reductase (NAD+): Bcep18194_B0197. Alternatively: Decanoyl-[acp] + NADP+ <=> trans-Dec-2-enoyl-[acp] + NADPH + H+ (R04962, EC 1.3.1.10). Catalysed by enoyl-[acyl-carrier protein] reductase I: Bcep18194_B2636.
(17) Decanoyl-[acp] + Malonyl-[acyl-carrier protein] => 3-Oxododecanoyl-[acp]. Decanoyl-[acp] + Malonyl-[acyl-carrier protein] <=> 3-Oxododecanoyl-[acp] + CO2 + Acyl-carrier protein (R04963, EC 2.3.1.179, 2.3.1.41). Catalysed by 3-oxoacyl-[acyl-carrier-protein] synthase I: Bcep18194_A6096; 3-oxoacyl-[acyl-carrier-protein] synthase II: Bcep18194_A4237, Bcep18194_B1918, Bcep18194_C6697.
(18) 3-Oxododecanoyl-[acp] => (3R)-3-Hydroxydodecanoyl-[acyl-carrier protein]. (3R)-3-Hydroxydodecanoyl-[acyl-carrier protein] + NADP+ <=> 3-Oxododecanoyl-[acp] + NADPH + H+ (R04964, EC 1.1.1.100). Catalysed by 3-oxoacyl-[acyl-carrier protein] reductase: Bcep18194_A4235, Bcep18194_A4562, Bcep18194_A5619, Bcep18194_A5711, Bcep18194_A5746, Bcep18194_A5811, Bcep18194_A6088, Bcep18194_B0903, Bcep18194_B1443, Bcep18194_B2504, Bcep18194_B3095, Bcep18194_C6694, Bcep18194_C7112, Bcep18194_C7331.
(19) (3R)-3-Hydroxydodecanoyl-[acyl-carrier protein] => trans-Dodec-2-enoyl-[acp]. (3R)-3-Hydroxydodecanoyl-[acyl-carrier protein] <=> trans-Dodec-2-enoyl-[acp] + H2O (R04965, EC 4.2.1.59). Catalysed by 3-hydroxyacyl-[acyl-carrier-protein] dehydratase: Bcep18194_A5318, Bcep18194_C6693.
(20) trans-Dodec-2-enoyl-[acp] => Dodecanoyl-[acyl-carrier protein]. Dodecanoyl-[acyl-carrier protein] + NAD+ <=> trans-Dodec-2-enoyl-[acp] + NADH + H+ (R04724, EC 1.3.1.9). Catalysed by enoyl-[acyl-carrier protein] reductase I: Bcep18194_B2636; enoyl-[acyl-carrier protein] reductase / trans-2-enoyl-CoA reductase (NAD+): Bcep18194_B0197. Alternatively: Dodecanoyl-[acyl-carrier protein] + NADP+ <=> trans-Dodec-2-enoyl-[acp] + NADPH + H+ (R04725, EC 1.3.1.10). Catalysed by enoyl-[acyl-carrier protein] reductase I: Bcep18194_B2636.
(21) Dodecanoyl-[acyl-carrier protein] + Malonyl-[acyl-carrier protein] => 3-Oxotetradecanoyl-[acp]. Dodecanoyl-[acyl-carrier protein] + Malonyl-[acyl-carrier protein] <=> 3-Oxotetradecanoyl-[acp] + CO2 + Acyl-carrier protein (R04726, EC 2.3.1.179, 2.3.1.41). Catalysed by 3-oxoacyl-[acyl-carrier-protein] synthase I: Bcep18194_A6096; 3-oxoacyl-[acyl-carrier-protein] synthase II: Bcep18194_A4237, Bcep18194_B1918, Bcep18194_C6697.
(22) 3-Oxotetradecanoyl-[acp] => (3R)-3-Hydroxytetradecanoyl-[acyl-carrier protein]. (3R)-3-Hydroxytetradecanoyl-[acyl-carrier protein] + NADP+ <=> 3-Oxotetradecanoyl-[acp] + NADPH + H+ (R04566, EC 1.1.1.100). Catalysed by 3-oxoacyl-[acyl-carrier protein] reductase: Bcep18194_A4235, Bcep18194_A4562, Bcep18194_A5619, Bcep18194_A5711, Bcep18194_A5746, Bcep18194_A5811, Bcep18194_A6088, Bcep18194_B0903, Bcep18194_B1443, Bcep18194_B2504, Bcep18194_B3095, Bcep18194_C6694, Bcep18194_C7112, Bcep18194_C7331.
(23) (3R)-3-Hydroxytetradecanoyl-[acyl-carrier protein] => trans-Tetradec-2-enoyl-[acp]. (3R)-3-Hydroxytetradecanoyl-[acyl-carrier protein] <=> trans-Tetradec-2-enoyl-[acp] + H2O (R04568, EC 4.2.1.59). Catalysed by 3-hydroxyacyl-[acyl-carrier-protein] dehydratase: Bcep18194_A5318, Bcep18194_C6693.
(24) trans-Tetradec-2-enoyl-[acp] => Tetradecanoyl-[acp]. Tetradecanoyl-[acp] + NAD+ <=> trans-Tetradec-2-enoyl-[acp] + NADH + H+ (R04966, EC 1.3.1.9). Catalysed by enoyl-[acyl-carrier protein] reductase I: Bcep18194_B2636; enoyl-[acyl-carrier protein] reductase / trans-2-enoyl-CoA reductase (NAD+): Bcep18194_B0197. Alternatively: Tetradecanoyl-[acp] + NADP+ <=> trans-Tetradec-2-enoyl-[acp] + NADPH + H+ (R04967, EC 1.3.1.10). Catalysed by enoyl-[acyl-carrier protein] reductase I: Bcep18194_B2636.
(25) Tetradecanoyl-[acp] + Malonyl-[acyl-carrier protein] => 3-Oxohexadecanoyl-[acp]. Tetradecanoyl-[acp] + Malonyl-[acyl-carrier protein] <=> 3-Oxohexadecanoyl-[acp] + CO2 + Acyl-carrier protein (R04968, EC 2.3.1.179, 2.3.1.41). Catalysed by 3-oxoacyl-[acyl-carrier-protein] synthase I: Bcep18194_A6096; 3-oxoacyl-[acyl-carrier-protein] synthase II: Bcep18194_A4237, Bcep18194_B1918, Bcep18194_C6697.
(26) 3-Oxohexadecanoyl-[acp] => (3R)-3-Hydroxypalmitoyl-[acyl-carrier protein]. (3R)-3-Hydroxypalmitoyl-[acyl-carrier protein] + NADP+ <=> 3-Oxohexadecanoyl-[acp] + NADPH + H+ (R04543, EC 1.1.1.100). Catalysed by 3-oxoacyl-[acyl-carrier protein] reductase: Bcep18194_A4235, Bcep18194_A4562, Bcep18194_A5619, Bcep18194_A5711, Bcep18194_A5746, Bcep18194_A5811, Bcep18194_A6088, Bcep18194_B0903, Bcep18194_B1443, Bcep18194_B2504, Bcep18194_B3095, Bcep18194_C6694, Bcep18194_C7112, Bcep18194_C7331.
(27) (3R)-3-Hydroxypalmitoyl-[acyl-carrier protein] => trans-Hexadec-2-enoyl-[acp]. (3R)-3-Hydroxypalmitoyl-[acyl-carrier protein] <=> trans-Hexadec-2-enoyl-[acp] + H2O (R04544, EC 4.2.1.59). Catalysed by 3-hydroxyacyl-[acyl-carrier-protein] dehydratase: Bcep18194_A5318, Bcep18194_C6693.
(28) trans-Hexadec-2-enoyl-[acp] => Hexadecanoyl-[acp]. Hexadecanoyl-[acp] + NAD+ <=> trans-Hexadec-2-enoyl-[acp] + NADH + H+ (R04969, EC 1.3.1.9). Catalysed by enoyl-[acyl-carrier protein] reductase I: Bcep18194_B2636; enoyl-[acyl-carrier protein] reductase / trans-2-enoyl-CoA reductase (NAD+): Bcep18194_B0197. Alternatively: Hexadecanoyl-[acp] + NADP+ <=> trans-Hexadec-2-enoyl-[acp] + NADPH + H+ (R04970, EC 1.3.1.10). Catalysed by enoyl-[acyl-carrier protein] reductase I: Bcep18194_B2636.

## Reaction sequence 2
(1) Palmitoyl-CoA => trans-Hexadec-2-enoyl-CoA. Palmitoyl-CoA + FAD <=> trans-Hexadec-2-enoyl-CoA + FADH2 (R01279, EC 1.3.8.7). Catalysed by acyl-CoA dehydrogenase: Bcep18194_A4816, Bcep18194_B1805, Bcep18194_B2643, Bcep18194_B3035, Bcep18194_C6743, Bcep18194_C6744, Bcep18194_C7126, Bcep18194_C7184, Bcep18194_C7290, Bcep18194_C7297, Bcep18194_C7425.
(2) trans-Hexadec-2-enoyl-CoA <=> (S)-3-Hydroxyhexadecanoyl-CoA. (S)-3-Hydroxyhexadecanoyl-CoA <=> trans-Hexadec-2-enoyl-CoA + H2O (R04738, EC 4.2.1.17). Catalysed by enoyl-CoA hydratase: Bcep18194_A3631; 3-hydroxyacyl-CoA dehydrogenase / enoyl-CoA hydratase / 3-hydroxybutyryl-CoA epimerase: Bcep18194_C7186.
(3) (S)-3-Hydroxyhexadecanoyl-CoA <=> 3-Oxopalmitoyl-CoA. (S)-3-Hydroxyhexadecanoyl-CoA + NAD+ <=> 3-Oxopalmitoyl-CoA + NADH + H+ (R04737, EC 1.1.1.35). Catalysed by 3-hydroxyacyl-CoA dehydrogenase / enoyl-CoA hydratase / 3-hydroxybutyryl-CoA epimerase: Bcep18194_C7186; 3-hydroxyacyl-CoA dehydrogenase: Bcep18194_A5207, Bcep18194_A6047, Bcep18194_A6221.
(4) 3-Oxopalmitoyl-CoA <=> Tetradecanoyl-CoA + Acetyl-CoA. Tetradecanoyl-CoA + Acetyl-CoA <=> CoA + 3-Oxopalmitoyl-CoA (R03991, EC 2.3.1.16). Catalysed by acetyl-CoA acyltransferase: Bcep18194_A6046, Bcep18194_C7118.
(5) Tetradecanoyl-CoA => trans-Tetradec-2-enoyl-CoA. Tetradecanoyl-CoA + FAD <=> trans-Tetradec-2-enoyl-CoA + FADH2 (R03990, EC 1.3.8.7). Catalysed by acyl-CoA dehydrogenase: Bcep18194_A4816, Bcep18194_B1805, Bcep18194_B2643, Bcep18194_B3035, Bcep18194_C6743, Bcep18194_C6744, Bcep18194_C7126, Bcep18194_C7184, Bcep18194_C7290, Bcep18194_C7297, Bcep18194_C7425.
(6) trans-Tetradec-2-enoyl-CoA <=> (S)-3-Hydroxytetradecanoyl-CoA. (S)-3-Hydroxytetradecanoyl-CoA <=> trans-Tetradec-2-enoyl-CoA + H2O (R04740, EC 4.2.1.17). Catalysed by enoyl-CoA hydratase: Bcep18194_A3631; 3-hydroxyacyl-CoA dehydrogenase / enoyl-CoA hydratase / 3-hydroxybutyryl-CoA epimerase: Bcep18194_C7186.
(7) (S)-3-Hydroxytetradecanoyl-CoA <=> 3-Oxotetradecanoyl-CoA. (S)-3-Hydroxytetradecanoyl-CoA + NAD+ <=> 3-Oxotetradecanoyl-CoA + NADH (R04739, EC 1.1.1.35). Catalysed by 3-hydroxyacyl-CoA dehydrogenase / enoyl-CoA hydratase / 3-hydroxybutyryl-CoA epimerase: Bcep18194_C7186; 3-hydroxyacyl-CoA dehydrogenase: Bcep18194_A5207, Bcep18194_A6047, Bcep18194_A6221.
(8) 3-Oxotetradecanoyl-CoA <=> Lauroyl-CoA + Acetyl-CoA. Lauroyl-CoA + Acetyl-CoA <=> CoA + 3-Oxotetradecanoyl-CoA (R03858, EC 2.3.1.16). Catalysed by acetyl-CoA acyltransferase: Bcep18194_A6046, Bcep18194_C7118.
(9) Lauroyl-CoA => 2-trans-Dodecenoyl-CoA. Lauroyl-CoA + FAD <=> 2-trans-Dodecenoyl-CoA + FADH2 (R03857, EC 1.3.8.7). Catalysed by acyl-CoA dehydrogenase: Bcep18194_A4816, Bcep18194_B1805, Bcep18194_B2643, Bcep18194_B3035, Bcep18194_C6743, Bcep18194_C6744, Bcep18194_C7126, Bcep18194_C7184, Bcep18194_C7290, Bcep18194_C7297, Bcep18194_C7425.
(10) 2-trans-Dodecenoyl-CoA <=> (S)-3-Hydroxydodecanoyl-CoA. (S)-3-Hydroxydodecanoyl-CoA <=> 2-trans-Dodecenoyl-CoA + H2O (R04170, EC 4.2.1.17). Catalysed by enoyl-CoA hydratase: Bcep18194_A3631; 3-hydroxyacyl-CoA dehydrogenase / enoyl-CoA hydratase / 3-hydroxybutyryl-CoA epimerase: Bcep18194_C7186.
(11) (S)-3-Hydroxydodecanoyl-CoA <=> 3-Oxododecanoyl-CoA. (S)-3-Hydroxydodecanoyl-CoA + NAD+ <=> 3-Oxododecanoyl-CoA + NADH + H+ (R04741, EC 1.1.1.35). Catalysed by 3-hydroxyacyl-CoA dehydrogenase / enoyl-CoA hydratase / 3-hydroxybutyryl-CoA epimerase: Bcep18194_C7186; 3-hydroxyacyl-CoA dehydrogenase: Bcep18194_A5207, Bcep18194_A6047, Bcep18194_A6221.
(12) 3-Oxododecanoyl-CoA <=> Decanoyl-CoA + Acetyl-CoA. Decanoyl-CoA + Acetyl-CoA <=> CoA + 3-Oxododecanoyl-CoA (R04742, EC 2.3.1.16). Catalysed by acetyl-CoA acyltransferase: Bcep18194_A6046, Bcep18194_C7118.
(13) Decanoyl-CoA => trans-Dec-2-enoyl-CoA. Decanoyl-CoA + FAD <=> trans-Dec-2-enoyl-CoA + FADH2 (R04754, EC 1.3.8.7). Catalysed by acyl-CoA dehydrogenase: Bcep18194_A4816, Bcep18194_B1805, Bcep18194_B2643, Bcep18194_B3035, Bcep18194_C6743, Bcep18194_C6744, Bcep18194_C7126, Bcep18194_C7184, Bcep18194_C7290, Bcep18194_C7297, Bcep18194_C7425.
(14) trans-Dec-2-enoyl-CoA <=> (S)-Hydroxydecanoyl-CoA. (S)-Hydroxydecanoyl-CoA <=> trans-Dec-2-enoyl-CoA + H2O (R04744, EC 4.2.1.17). Catalysed by enoyl-CoA hydratase: Bcep18194_A3631; 3-hydroxyacyl-CoA dehydrogenase / enoyl-CoA hydratase / 3-hydroxybutyryl-CoA epimerase: Bcep18194_C7186.
(15) (S)-Hydroxydecanoyl-CoA <=> 3-Oxodecanoyl-CoA. (S)-Hydroxydecanoyl-CoA + NAD+ <=> 3-Oxodecanoyl-CoA + NADH + H+ (R04743, EC 1.1.1.35). Catalysed by 3-hydroxyacyl-CoA dehydrogenase: Bcep18194_A5207, Bcep18194_A6047, Bcep18194_A6221.
(16) 3-Oxodecanoyl-CoA <=> Octanoyl-CoA + Acetyl-CoA. Octanoyl-CoA + Acetyl-CoA <=> CoA + 3-Oxodecanoyl-CoA (R03778, EC 2.3.1.16). Catalysed by acetyl-CoA acyltransferase: Bcep18194_A6046, Bcep18194_C7118.
(17) Octanoyl-CoA => trans-Oct-2-enoyl-CoA. Octanoyl-CoA + FAD <=> trans-Oct-2-enoyl-CoA + FADH2 (R03777, EC 1.3.8.7). Catalysed by acyl-CoA dehydrogenase: Bcep18194_A4816, Bcep18194_B1805, Bcep18194_B2643, Bcep18194_B3035, Bcep18194_C6743, Bcep18194_C6744, Bcep18194_C7126, Bcep18194_C7184, Bcep18194_C7290, Bcep18194_C7297, Bcep18194_C7425.
(18) trans-Oct-2-enoyl-CoA <=> (S)-3-Hydroxyoctanoyl-CoA. (S)-3-Hydroxyoctanoyl-CoA <=> trans-Oct-2-enoyl-CoA + H2O (R04746, EC 4.2.1.17). Catalysed by enoyl-CoA hydratase: Bcep18194_A3631; 3-hydroxyacyl-CoA dehydrogenase / enoyl-CoA hydratase / 3-hydroxybutyryl-CoA epimerase: Bcep18194_C7186.
(19) (S)-3-Hydroxyoctanoyl-CoA <=> 3-Oxooctanoyl-CoA. (S)-3-Hydroxyoctanoyl-CoA + NAD+ <=> 3-Oxooctanoyl-CoA + NADH + H+ (R04745, EC 1.1.1.35). Catalysed by 3-hydroxyacyl-CoA dehydrogenase / enoyl-CoA hydratase / 3-hydroxybutyryl-CoA epimerase: Bcep18194_C7186; 3-hydroxyacyl-CoA dehydrogenase: Bcep18194_A5207, Bcep18194_A6047, Bcep18194_A6221.
(20) 3-Oxooctanoyl-CoA <=> Hexanoyl-CoA + Acetyl-CoA. Hexanoyl-CoA + Acetyl-CoA <=> CoA + 3-Oxooctanoyl-CoA (R04747, EC 2.3.1.16). Catalysed by acetyl-CoA acyltransferase: Bcep18194_A6046, Bcep18194_C7118.
(21) Hexanoyl-CoA => trans-Hex-2-enoyl-CoA. Hexanoyl-CoA + FAD <=> trans-Hex-2-enoyl-CoA + FADH2 (R04751, EC 1.3.8.7). Catalysed by acyl-CoA dehydrogenase: Bcep18194_A4816, Bcep18194_B1805, Bcep18194_B2643, Bcep18194_B3035, Bcep18194_C6743, Bcep18194_C6744, Bcep18194_C7126, Bcep18194_C7184, Bcep18194_C7290, Bcep18194_C7297, Bcep18194_C7425.
(22) trans-Hex-2-enoyl-CoA <=> (S)-Hydroxyhexanoyl-CoA. (S)-Hydroxyhexanoyl-CoA <=> trans-Hex-2-enoyl-CoA + H2O (R04749, EC 4.2.1.17). Catalysed by enoyl-CoA hydratase: Bcep18194_A3631; 3-hydroxyacyl-CoA dehydrogenase / enoyl-CoA hydratase / 3-hydroxybutyryl-CoA epimerase: Bcep18194_C7186.
(23) (S)-Hydroxyhexanoyl-CoA <=> 3-Oxohexanoyl-CoA. (S)-Hydroxyhexanoyl-CoA + NAD+ <=> 3-Oxohexanoyl-CoA + NADH + H+ (R04748, EC 1.1.1.35). Catalysed by 3-hydroxyacyl-CoA dehydrogenase / enoyl-CoA hydratase / 3-hydroxybutyryl-CoA epimerase: Bcep18194_C7186; 3-hydroxyacyl-CoA dehydrogenase: Bcep18194_A5207, Bcep18194_A6047, Bcep18194_A6221.
(24) 3-Oxohexanoyl-CoA <=> Butanoyl-CoA + Acetyl-CoA. Acetyl-CoA + Butanoyl-CoA <=> CoA + 3-Oxohexanoyl-CoA (R01177, EC 2.3.1.16, 2.3.1.9). Catalysed by acetyl-CoA C-acetyltransferase: Bcep18194_A5080, Bcep18194_A5091, Bcep18194_A5205, Bcep18194_A6102, Bcep18194_B1439, Bcep18194_B1445, Bcep18194_B3098, Bcep18194_C6652, Bcep18194_C6874, Bcep18194_C7151, Bcep18194_C7185, Bcep18194_C7332, Bcep18194_C7559; acetyl-CoA acyltransferase: Bcep18194_A6046, Bcep18194_C7118.
(25) Butanoyl-CoA <=> Crotonoyl-CoA. Butanoyl-CoA + FAD <=> FADH2 + Crotonoyl-CoA (R01175, EC 1.3.8.7). Catalysed by acyl-CoA dehydrogenase: Bcep18194_A4816, Bcep18194_B1805, Bcep18194_B2643, Bcep18194_B3035, Bcep18194_C6743, Bcep18194_C6744, Bcep18194_C7126, Bcep18194_C7184, Bcep18194_C7290, Bcep18194_C7297, Bcep18194_C7425.
(26) Crotonoyl-CoA <=> (S)-3-Hydroxybutanoyl-CoA. (S)-3-Hydroxybutanoyl-CoA <=> Crotonoyl-CoA + H2O (R03026, EC 4.2.1.17). Catalysed by enoyl-CoA hydratase: Bcep18194_A3631; 3-hydroxyacyl-CoA dehydrogenase / enoyl-CoA hydratase / 3-hydroxybutyryl-CoA epimerase: Bcep18194_C7186.
(27) (S)-3-Hydroxybutanoyl-CoA <=> Acetoacetyl-CoA. (S)-3-Hydroxybutanoyl-CoA + NAD+ <=> Acetoacetyl-CoA + NADH + H+ (R01975, EC 1.1.1.35). Catalysed by 3-hydroxyacyl-CoA dehydrogenase / enoyl-CoA hydratase / 3-hydroxybutyryl-CoA epimerase: Bcep18194_C7186; 3-hydroxyacyl-CoA dehydrogenase: Bcep18194_A5207, Bcep18194_A6047, Bcep18194_A6221.
(28) Acetoacetyl-CoA <=> Acetyl-CoA. 2 Acetyl-CoA <=> CoA + Acetoacetyl-CoA (R00238, EC 2.3.1.16, 2.3.1.9). Catalysed by acetyl-CoA C-acetyltransferase: Bcep18194_A5080, Bcep18194_A5091, Bcep18194_A5205, Bcep18194_A6102, Bcep18194_B1439, Bcep18194_B1445, Bcep18194_B3098, Bcep18194_C6652, Bcep18194_C6874, Bcep18194_C7151, Bcep18194_C7185, Bcep18194_C7332, Bcep18194_C7559; acetyl-CoA acyltransferase: Bcep18194_A6046, Bcep18194_C7118.

## Reaction sequence 3 (genes listed for only part of it)
(1) Acetyl-CoA => Malonyl-CoA. ATP + Acetyl-CoA + HCO3- <=> ADP + Orthophosphate + Malonyl-CoA (R00742, EC 6.4.1.2). Catalysed by acetyl-CoA carboxylase, biotin carboxylase subunit: Bcep18194_A3687, Bcep18194_A6282; acetyl-CoA carboxylase carboxyl transferase subunit alpha: Bcep18194_A5382; acetyl-CoA carboxylase carboxyl transferase subunit beta: Bcep18194_B2122; acetyl-CoA carboxylase biotin carboxyl carrier protein: Bcep18194_A3688, Bcep18194_A6281.
(2) Malonyl-CoA => Malonyl-[acyl-carrier protein]. Malonyl-CoA + Acyl-carrier protein <=> CoA + Malonyl-[acyl-carrier protein] (R01626, EC 2.3.1.39). Catalysed by [acyl-carrier-protein] S-malonyltransferase: Bcep18194_A4234, Bcep18194_A4418.
(3) From the substrate of step 1: Acetyl-CoA => Acetyl-[acyl-carrier protein]. Reaction R01624. No gene is listed for this step.
(4) Acetyl-[acyl-carrier protein] + Malonyl-[acyl-carrier protein] => Acetoacetyl-[acp]. Reaction R04355 (Bcep18194_A6096, Bcep18194_A4237, Bcep18194_B1918, Bcep18194_C6697), as in step 1 of reaction sequence 1.
  Alternative to steps 3-4: Acetyl-CoA + Malonyl-[acyl-carrier protein] => Acetoacetyl-[acp]. Acetyl-CoA + Malonyl-[acyl-carrier protein] <=> Acetoacetyl-[acp] + CoA + CO2 (R10707, EC 2.3.1.180). Catalysed by 3-oxoacyl-[acyl-carrier-protein] synthase III: Bcep18194_A4233, Bcep18194_A4991.

## Further reactions
  Hexadecanoic acid => Palmitoyl-CoA. ATP + Hexadecanoic acid + CoA <=> AMP + Palmitoyl-CoA + Diphosphate (R01280, EC 6.2.1.3). Catalysed by long-chain-fatty-acid---CoA ligase: Bcep18194_A3633, Bcep18194_A4674, Bcep18194_A5890, Bcep18194_C6739, Bcep18194_C6801, Bcep18194_C6813.
  Hexadecanoyl-[acp] => 3-Oxostearoyl-[acp]. Hexadecanoyl-[acp] + Malonyl-[acyl-carrier protein] <=> 3-Oxostearoyl-[acp] + Acyl-carrier protein + CO2 (R07762, EC 2.3.1.179, 2.3.1.41). Catalysed by 3-oxoacyl-[acyl-carrier-protein] synthase I: Bcep18194_A6096; 3-oxoacyl-[acyl-carrier-protein] synthase II: Bcep18194_A4237, Bcep18194_B1918, Bcep18194_C6697.
  3-Oxostearoyl-[acp] => (3R)-3-Hydroxyoctadecanoyl-[acyl-carrier protein]. 3-Oxostearoyl-[acp] + NADPH + H+ <=> (3R)-3-Hydroxyoctadecanoyl-[acyl-carrier protein] + NADP+ (R07763, EC 1.1.1.100). Catalysed by 3-oxoacyl-[acyl-carrier protein] reductase: Bcep18194_A4235, Bcep18194_A4562, Bcep18194_A5619, Bcep18194_A5711, Bcep18194_A5746, Bcep18194_A5811, Bcep18194_A6088, Bcep18194_B0903, Bcep18194_B1443, Bcep18194_B2504, Bcep18194_B3095, Bcep18194_C6694, Bcep18194_C7112, Bcep18194_C7331.
  (3R)-3-Hydroxyoctadecanoyl-[acyl-carrier protein] => (2E)-Octadecenoyl-[acp]. (3R)-3-Hydroxyoctadecanoyl-[acyl-carrier protein] <=> (2E)-Octadecenoyl-[acp] + H2O (R07764, EC 2.3.1.-, 4.2.1.-). Catalysed by 3-hydroxyacyl-[acyl-carrier-protein] dehydratase: Bcep18194_A5318, Bcep18194_C6693.
  (2E)-Octadecenoyl-[acp] => Octadecanoyl-[acyl-carrier protein]. (2E)-Octadecenoyl-[acp] + NADH + H+ <=> Octadecanoyl-[acyl-carrier protein] + NAD+ (R07765, EC 1.3.1.9). Catalysed by enoyl-[acyl-carrier protein] reductase I: Bcep18194_B2636.
  Links Stearoyl-CoA and Oleoyl-CoA. Stearoyl-CoA + 2 Ferrocytochrome b5 + Oxygen + 2 H+ <=> Oleoyl-CoA + 2 Ferricytochrome b5 + 2 H2O (R02222, EC 1.14.19.1). Catalysed by stearoyl-CoA desaturase (Delta-9 desaturase): Bcep18194_A5839.

Name of this pathway: Fatty acid metabolism - Burkholderia lata
KEGG pathway bur01212
Class: Pathway map

## Modules complete in this genome
  beta-Oxidation, acyl-CoA synthesis (M00086)
  Fatty acid biosynthesis, initiation (M00082)
  Fatty acid biosynthesis, elongation (M00083)
  beta-Oxidation (M00087)
